Fatty acid synthesis in Klebsiella pneumoniae subsp pneumoniae KPNIH20 (part 2 of 2)
Subsystem of AGORA2 Klebsiella pneumoniae subsp pneumoniae KPNIH20, a genome-scale metabolic model of Klebsiella pneumoniae subsp pneumoniae KPNIH20, version 2.01. It holds 137 reactions and 21 genes.
Reactions are grouped by the subsystem they have in other AGORA2 strains.

reaction | equation | compartment | EC | gene rule | PMID
3OAR4M6: 4-methyl-3-oxo-hexanoyl-ACPNADP+ oxidoreductase | 4-methyl-3-oxo-hexanoyl-ACP + proton + Nicotinamide adenine dinucleotide phosphate - reduced <-> 4-methyl-3-hydroxy-hexanoyl-ACP + Nicotinamide adenine dinucleotide phosphate | cytoplasm | 1.1.1.100 | KPNIH20_RS25405 or KPNIH20_RS15615 or KPNIH20_RS24275 or KPNIH20_RS12235 or KPNIH20_RS22725 | -
3HAD4M6: 4-methyl-3-hydroxy-hexanoyl-ACP hydro-lyase | 4-methyl-3-hydroxy-hexanoyl-ACP -> 4-methyl-trans-hex-2-enoyl-ACP + Water | cytoplasm | 4.2.1.59 | - | -
EAR4M6x: 4-methyl-trans-hex-2-enoyl-ACPNAD+ oxidoreductase (A-specific) | 4-methyl-trans-hex-2-enoyl-ACP + proton + Nicotinamide adenine dinucleotide - reduced -> 4-methyl-hexanoyl-ACP + Nicotinamide adenine dinucleotide | cytoplasm | 1.3.1.9 | KPNIH20_RS08615 | -
3OAS4M6: 4-methyl-hexanoyl-ACPmalonyl-[acyl-carrier-protein] C-acyltransferase (decarboxylating) | 4-methyl-hexanoyl-ACP + proton + Malonyl-[acyl-carrier protein] -> 6-methyl-3-oxo-octanoyl-ACP + acyl carrier protein + Carbon dioxide | cytoplasm | 2.3.1.41 | KPNIH20_RS15605 and (KPNIH20_RS08980 or KPNIH20_RS15625) | -
3OAR6M8: 6-methyl-3-oxo-octanoyl-ACPNADP+ oxidoreductase | 6-methyl-3-oxo-octanoyl-ACP + proton + Nicotinamide adenine dinucleotide phosphate - reduced <-> 6-methyl-3-hydroxy-octanoyl-ACP + Nicotinamide adenine dinucleotide phosphate | cytoplasm | 1.1.1.100 | KPNIH20_RS24275 or KPNIH20_RS15615 or KPNIH20_RS25405 or KPNIH20_RS12235 or KPNIH20_RS22725 | -
3HAD6M8: 6-methyl-3-hydroxy-octanoyl-ACP hydro-lyase | 6-methyl-3-hydroxy-octanoyl-ACP -> 6-methyl-trans-oct-2-enoyl-ACP + Water | cytoplasm | 4.2.1.59 | - | -
EAR6M8x: 6-methyl-trans-oct-2-enoyl-ACPNAD+ oxidoreductase (A-specific) | 6-methyl-trans-oct-2-enoyl-ACP + proton + Nicotinamide adenine dinucleotide - reduced -> 6-methyl-octanoyl-ACP + Nicotinamide adenine dinucleotide | cytoplasm | 1.3.1.9 | KPNIH20_RS08615 | -
3OAS6M8: 6-methyl-octanoyl-ACPmalonyl-[acyl-carrier-protein] C-acyltransferase (decarboxylating) | 6-methyl-octanoyl-ACP + proton + Malonyl-[acyl-carrier protein] -> 8-methyl-3-oxo-decanoyl-ACP + acyl carrier protein + Carbon dioxide | cytoplasm | 2.3.1.41 | (KPNIH20_RS08980 or KPNIH20_RS15625) and KPNIH20_RS15605 | -
3OAR8M10: 8-methyl-3-oxo-decanoyl-ACPNADP+ oxidoreductase | 8-methyl-3-oxo-decanoyl-ACP + proton + Nicotinamide adenine dinucleotide phosphate - reduced <-> 8-methyl-3-hydroxy-decanoyl-ACP + Nicotinamide adenine dinucleotide phosphate | cytoplasm | 1.1.1.100 | KPNIH20_RS22725 or KPNIH20_RS12235 or KPNIH20_RS15615 or KPNIH20_RS24275 or KPNIH20_RS25405 | -
3HAD8M10: 8-methyl-3-hydroxy-decanoyl-ACP hydro-lyase | 8-methyl-3-hydroxy-decanoyl-ACP -> 8-methyl-trans-dec-2-enoyl-ACP + Water | cytoplasm | 4.2.1.59 | - | -
EAR8M10x: 8-methyl-trans-dec-2-enoyl-ACPNAD+ oxidoreductase (A-specific) | 8-methyl-trans-dec-2-enoyl-ACP + proton + Nicotinamide adenine dinucleotide - reduced -> 8-methyl-decanoyl-ACP + Nicotinamide adenine dinucleotide | cytoplasm | 1.3.1.9 | KPNIH20_RS08615 | -
3OAS8M10: 8-methyl-decanoyl-ACPmalonyl-[acyl-carrier-protein] C-acyltransferase (decarboxylating) | 8-methyl-decanoyl-ACP + proton + Malonyl-[acyl-carrier protein] -> 10-methyl-3-oxo-dodecanoyl-ACP + acyl carrier protein + Carbon dioxide | cytoplasm | 2.3.1.41 | (KPNIH20_RS08980 or KPNIH20_RS15625) and KPNIH20_RS15605 | -
3OAR10M12: 10-methyl-3-oxo-dodecanoyl-ACPNADP+ oxidoreductase | 10-methyl-3-oxo-dodecanoyl-ACP + proton + Nicotinamide adenine dinucleotide phosphate - reduced <-> 10-methyl-3-hydroxy-dodecanoyl-ACP + Nicotinamide adenine dinucleotide phosphate | cytoplasm | 1.1.1.100 | KPNIH20_RS22725 or KPNIH20_RS12235 or KPNIH20_RS24275 or KPNIH20_RS15615 or KPNIH20_RS25405 | -
3HAD10M12: 10-methyl-3-hydroxy-dodecanoyl-ACP hydro-lyase | 10-methyl-3-hydroxy-dodecanoyl-ACP -> 10-methyl-trans-dodec-2-enoyl-ACP + Water | cytoplasm | 4.2.1.59 | - | -
EAR10M12x: 10-methyl-trans-dodec-2-enoyl-ACPNAD+ oxidoreductase (A-specific) | 10-methyl-trans-dodec-2-enoyl-ACP + proton + Nicotinamide adenine dinucleotide - reduced -> 10-methyl-dodecanoyl-ACP + Nicotinamide adenine dinucleotide | cytoplasm | 1.3.1.9 | KPNIH20_RS08615 | -
3OAS4M5: 4-methyl-pentanoyl-ACPmalonyl-[acyl-carrier-protein] C-acyltransferase (decarboxylating) | 4-methyl-pentanoyl-ACP + proton + Malonyl-[acyl-carrier protein] -> 6-methyl-3-oxo-heptanoyl-ACP + acyl carrier protein + Carbon dioxide | cytoplasm | 2.3.1.41 | (KPNIH20_RS08980 or KPNIH20_RS15625) and KPNIH20_RS15605 | -
3OAR6M7: 6-methyl-3-oxo-heptanoyl-ACPNADP+ oxidoreductase | 6-methyl-3-oxo-heptanoyl-ACP + proton + Nicotinamide adenine dinucleotide phosphate - reduced <-> 6-methyl-3-hydroxy-heptanoyl-ACP + Nicotinamide adenine dinucleotide phosphate | cytoplasm | 1.1.1.100 | KPNIH20_RS22725 or KPNIH20_RS15615 or KPNIH20_RS24275 or KPNIH20_RS25405 or KPNIH20_RS12235 | -
3OAS60: 3-oxoacyl-[acyl-carrier-protein] synthase (n-C6:0) | Butyryl-ACP (n-C4:0ACP) + proton + Malonyl-[acyl-carrier protein] -> 3-Oxohexanoyl-[acyl-carrier protein] + acyl carrier protein + Carbon dioxide | cytoplasm | 2.3.1.41 | ((KPNIH20_RS15625 or KPNIH20_RS08980) and KPNIH20_RS15605) or KPNIH20_RS26255 | -
3OAR60: 3-oxoacyl-[acyl-carrier-protein] reductase (n-C6:0) | 3-Oxohexanoyl-[acyl-carrier protein] + proton + Nicotinamide adenine dinucleotide phosphate - reduced <-> (R)-3-Hydroxyhexanoyl-[acyl-carrier protein] + Nicotinamide adenine dinucleotide phosphate | cytoplasm | 1.1.1.100 | KPNIH20_RS22725 or KPNIH20_RS25405 or KPNIH20_RS24275 or KPNIH20_RS15615 or KPNIH20_RS12235 | -
3HAD60: 3-hydroxyacyl-[acyl-carrier-protein] dehydratase (n-C6:0) | (R)-3-Hydroxyhexanoyl-[acyl-carrier protein] -> Water + trans-Hex-2-enoyl-[acyl-carrier protein] | cytoplasm | 4.2.1.59 | - | -
EAR60x: enoyl-[acyl-carrier-protein] reductase (NADH) (n-C6:0) | proton + Nicotinamide adenine dinucleotide - reduced + trans-Hex-2-enoyl-[acyl-carrier protein] -> Hexanoyl-ACP (n-C6:0ACP) + Nicotinamide adenine dinucleotide | cytoplasm | 1.3.1.9 | KPNIH20_RS08615 | -
3OAS80: 3-oxoacyl-[acyl-carrier-protein] synthase (n-C8:0) | proton + Hexanoyl-ACP (n-C6:0ACP) + Malonyl-[acyl-carrier protein] -> 3-Oxooctanoyl-[acyl-carrier protein] + acyl carrier protein + Carbon dioxide | cytoplasm | 2.3.1.41 | ((KPNIH20_RS15625 or KPNIH20_RS08980) and KPNIH20_RS15605) or KPNIH20_RS26255 | -
3OAR80: 3-oxoacyl-[acyl-carrier-protein] reductase (n-C8:0) | 3-Oxooctanoyl-[acyl-carrier protein] + proton + Nicotinamide adenine dinucleotide phosphate - reduced <-> (R)-3-Hydroxyoctanoyl-[acyl-carrier protein] + Nicotinamide adenine dinucleotide phosphate | cytoplasm | 1.1.1.100 | KPNIH20_RS22725 or KPNIH20_RS15615 or KPNIH20_RS24275 or KPNIH20_RS25405 or KPNIH20_RS12235 | -
3HAD80: 3-hydroxyacyl-[acyl-carrier-protein] dehydratase (n-C8:0) | (R)-3-Hydroxyoctanoyl-[acyl-carrier protein] -> Water + trans-Oct-2-enoyl-[acyl-carrier protein] | cytoplasm | 4.2.1.59 | - | -
EAR80x: enoyl-[acyl-carrier-protein] reductase (NADH) (n-C8:0) | proton + Nicotinamide adenine dinucleotide - reduced + trans-Oct-2-enoyl-[acyl-carrier protein] -> Nicotinamide adenine dinucleotide + Octanoyl-ACP (n-C8:0ACP) | cytoplasm | 1.3.1.9 | KPNIH20_RS08615 | -
3OAS6M7: 6-methyl-heptanoyl-ACPmalonyl-[acyl-carrier-protein] C-acyltransferase (decarboxylating) | 6-methyl-heptanoyl-ACP + proton + Malonyl-[acyl-carrier protein] -> 8-methyl-3-oxo-nonanoyl-ACP + acyl carrier protein + Carbon dioxide | cytoplasm | 2.3.1.41 | KPNIH20_RS15605 and (KPNIH20_RS08980 or KPNIH20_RS15625) | -
3OAR8M9: 8-methyl-3-oxo-nonanoyl-ACPNADP+ oxidoreductase | 8-methyl-3-oxo-nonanoyl-ACP + proton + Nicotinamide adenine dinucleotide phosphate - reduced <-> 8-methyl-3-hydroxy-nonanoyl-ACP + Nicotinamide adenine dinucleotide phosphate | cytoplasm | 1.1.1.100 | KPNIH20_RS15615 or KPNIH20_RS24275 or KPNIH20_RS25405 or KPNIH20_RS12235 or KPNIH20_RS22725 | -
3OAS8M9: 8-methyl-nonanoyl-ACPmalonyl-[acyl-carrier-protein] C-acyltransferase (decarboxylating) | 8-methyl-nonanoyl-ACP + proton + Malonyl-[acyl-carrier protein] -> 10-methyl-3-oxo-undecanoyl-ACP + acyl carrier protein + Carbon dioxide | cytoplasm | 2.3.1.41 | KPNIH20_RS15605 and (KPNIH20_RS08980 or KPNIH20_RS15625) | -
3OAR10M11: 10-methyl-3-oxo-undecanoyl-ACPNADP+ oxidoreductase | 10-methyl-3-oxo-undecanoyl-ACP + proton + Nicotinamide adenine dinucleotide phosphate - reduced <-> 10-methyl-3-hydroxy-undecanoyl-ACP + Nicotinamide adenine dinucleotide phosphate | cytoplasm | 1.1.1.100 | KPNIH20_RS25405 or KPNIH20_RS15615 or KPNIH20_RS24275 or KPNIH20_RS12235 or KPNIH20_RS22725 | -
KAS14: beta-ketoacyl-ACP synthase | Acetyl-ACP + proton + Malonyl-[acyl-carrier protein] -> acyl carrier protein + Acetoacetyl-ACP + Carbon dioxide | cytoplasm | 2.3.1.41 | (KPNIH20_RS15605 and (KPNIH20_RS15625 or KPNIH20_RS08980)) or KPNIH20_RS26255 | -
3OAR40: 3-oxoacyl-[acyl-carrier-protein] reductase (n-C4:0) | Acetoacetyl-ACP + proton + Nicotinamide adenine dinucleotide phosphate - reduced <-> (3R)-3-Hydroxyacyl-[acyl-carrier protein] + Nicotinamide adenine dinucleotide phosphate | cytoplasm | 1.1.1.100 | KPNIH20_RS12235 or KPNIH20_RS24275 or KPNIH20_RS15615 or KPNIH20_RS25405 or KPNIH20_RS22725 | -
3HAD40: 3-hydroxyacyl-[acyl-carrier-protein] dehydratase (n-C4:0) | (3R)-3-Hydroxyacyl-[acyl-carrier protein] -> But-2-enoyl-[acyl-carrier protein] + Water | cytoplasm | 4.2.1.59 | - | -
EAR40x: enoyl-[acyl-carrier-protein] reductase (NADH) (n-C4:0) | But-2-enoyl-[acyl-carrier protein] + proton + Nicotinamide adenine dinucleotide - reduced -> Butyryl-ACP (n-C4:0ACP) + Nicotinamide adenine dinucleotide | cytoplasm | 1.3.1.9 | KPNIH20_RS08615 | -
EAR12M13x: 12-methyl-trans-tridec-2-enoyl-ACPNAD+ oxidoreductase (A-specific) | 12-methyl-trans-tridec-2-enoyl-ACP + proton + Nicotinamide adenine dinucleotide - reduced -> 12-methyl-tridecanoyl-ACP + Nicotinamide adenine dinucleotide | cytoplasm | 1.3.1.9 | KPNIH20_RS08615 | -
EAR14M15x: 14-methyl-trans-pentadec-2-enoyl-ACPNAD+ oxidoreductase (A-specific) | 14-methyl-trans-pentadec-2-enoyl-ACP + proton + Nicotinamide adenine dinucleotide - reduced -> 14-methyl-pentadecanoyl-ACP + Nicotinamide adenine dinucleotide | cytoplasm | 1.3.1.9 | KPNIH20_RS08615 | -
EAR160x: enoyl-[acyl-carrier-protein] reductase (NADH) (n-C16:0) | proton + Nicotinamide adenine dinucleotide - reduced + trans-Hexadec-2-enoyl-[acyl-carrier protein] -> Nicotinamide adenine dinucleotide + Palmitoyl-ACP (n-C16:0ACP) | cytoplasm | 1.3.1.9 | KPNIH20_RS08615 | -
EAR4M5x: 4-methyl-trans-pent-2-enoyl-ACPNAD+ oxidoreductase (A-specific) | 4-methyl-trans-pent-2-enoyl-ACP + proton + Nicotinamide adenine dinucleotide - reduced -> 4-methyl-pentanoyl-ACP + Nicotinamide adenine dinucleotide | cytoplasm | 1.3.1.9 | KPNIH20_RS08615 | -
EAR6M7x: 6-methyl-trans-hept-2-enoyl-ACPNAD+ oxidoreductase (A-specific) | 6-methyl-trans-hept-2-enoyl-ACP + proton + Nicotinamide adenine dinucleotide - reduced -> 6-methyl-heptanoyl-ACP + Nicotinamide adenine dinucleotide | cytoplasm | 1.3.1.9 | KPNIH20_RS08615 | -
EAR8M9x: 8-methyl-trans-non-2-enoyl-ACPNAD+ oxidoreductase (A-specific) | 8-methyl-trans-non-2-enoyl-ACP + proton + Nicotinamide adenine dinucleotide - reduced -> 8-methyl-nonanoyl-ACP + Nicotinamide adenine dinucleotide | cytoplasm | 1.3.1.9 | KPNIH20_RS08615 | -
ECOAH12: 3-hydroxyacyl-CoA dehydratase (3-hydroxyisobutyryl-CoA) | 2-Methylprop-2-enoyl-CoA + Water -> (S)-3-Hydroxyisobutyryl-CoA | cytoplasm | 4.2.1.17 | KPNIH20_RS06115 | -
ECOAH9: 2-Methylprop-2-enoyl-CoA (2-Methylbut-2-enoyl-CoA) | 2-methylcrotonoyl-CoA(4-) + Water <-> (2S,3S)-3-hydroxy-2-methylbutanoyl-CoA(4-) | cytoplasm | 4.2.1.17 | KPNIH20_RS06115 | -
HACD9: 3-hydroxyacyl-CoA dehydrogenase (2-Methylacetoacetyl-CoA) | (2S,3S)-3-hydroxy-2-methylbutanoyl-CoA(4-) + Nicotinamide adenine dinucleotide <-> 2-methylacetoacetyl-CoA(4-) + proton + Nicotinamide adenine dinucleotide - reduced | cytoplasm | 1.1.1.35 | ((KPNIH20_RS06115 or WP_071526697.1 or KPNIH20_RS07325) and unknown gene) or KPNIH20_RS06115 or WP_071526697.1 or KPNIH20_RS07325 | -
FACOAL140i: Fatty-Acid- Coenzyme A Ligase (Tetradecanoate) | ATP + Coenzyme A + tetradecanoate (n-C14:0) -> AMP + Diphosphate + Tetradecanoyl-CoA (n-C14:0CoA) | cytoplasm | 6.2.1.3 | KPNIH20_RS16660 or WP_002910904.1 or WP_004150815.1 | -
ACOAD6f: acyl-CoA dehydrogenase (tetradecanoyl-CoA) | Flavin adenine dinucleotide oxidized + Tetradecanoyl-CoA (n-C14:0CoA) <-> Flavin adenine dinucleotide reduced + trans-Tetradec-2-enoyl-CoA | cytoplasm | 1.3.3.6, 1.3.8.7, 1.3.8.8 | KPNIH20_RS23360 or WP_004151338.1 or KPNIH20_RS23370 | -
ECOAH6: 3-hydroxyacyl-CoA dehydratase (3-hydroxytetradecanoyl-CoA) | (S)-3-Hydroxytetradecanoyl-CoA <-> Water + trans-Tetradec-2-enoyl-CoA | cytoplasm | 4.2.1.17 | KPNIH20_RS06115 | -
FACOAL160i: C160 Fatty Acid Activation | ATP + Coenzyme A + Hexadecanoate (n-C16:0) -> AMP + Palmitoyl-CoA (n-C16:0CoA) + Diphosphate | cytoplasm | 6.2.1.3 | KPNIH20_RS16660 or WP_002910904.1 or WP_004150815.1 | -
ACOAD7f: acyl-CoA dehydrogenase (hexadecanoyl-CoA) | Flavin adenine dinucleotide oxidized + Palmitoyl-CoA (n-C16:0CoA) <-> Flavin adenine dinucleotide reduced + trans-Hexadec-2-enoyl-CoA | cytoplasm | 1.3.3.6, 1.3.8.7, 1.3.8.8 | KPNIH20_RS23360 or KPNIH20_RS23370 or WP_004151338.1 | -
ECOAH7: 3-hydroxyacyl-CoA dehydratase (3-hydroxyhexadecanoyl-CoA) | (S)-3-Hydroxyhexadecanoyl-CoA <-> Water + trans-Hexadec-2-enoyl-CoA | cytoplasm | 4.2.1.17 | KPNIH20_RS06115 | -
FACOAL161: Fatty-Acid- Coenzyme A Ligase (Hexadecenoate) | ATP + Coenzyme A + Hexadecenoate (n-C16:1) <-> AMP + Hexadecenoyl-CoA (n-C16:1CoA) + Diphosphate | cytoplasm | - | WP_004150815.1 or WP_002910904.1 or KPNIH20_RS16660 | -
FACOAL180i: C180 Fatty Acid Activation | ATP + Coenzyme A + octadecanoate (n-C18:0) -> AMP + Diphosphate + Stearoyl-CoA (n-C18:0CoA) | cytoplasm | 6.2.1.3 | WP_004150815.1 or WP_002910904.1 or KPNIH20_RS16660 | -
FACOAL181i: C181 Fatty Acid Activation | ATP + Coenzyme A + octadecenoate (n-C18:1) -> AMP + Octadecenoyl-CoA (n-C18:1CoA) + Diphosphate | cytoplasm | 6.2.1.3 | WP_004150815.1 or WP_002910904.1 or KPNIH20_RS16660 | -
FACOALAI15: fatty-acid--CoA ligase (ANTEISO15) | ATP + Coenzyme A + Fatty acid (Anteiso-C15:0) <-> fa4coa,Anteiso-C15:0 CoA Anteisopentadecanoyl-CoA + AMP + Diphosphate | cytoplasm | 6.2.1.3 | WP_002910904.1 or KPNIH20_RS16660 or WP_004150815.1 | -
FACOALAI17: fatty-acid--CoA ligase (ANTEISO17) | ATP + Coenzyme A + Fatty acid (Anteiso-C17:0) <-> fa12coa,Anteiso-C17:0 CoA Anteisoheptadecanoyl-CoA + AMP + Diphosphate | cytoplasm | 6.2.1.3 | KPNIH20_RS16660 or WP_002910904.1 or WP_004150815.1 | -
FACOALI14: fatty-acid--CoA ligase (ISO14) | ATP + Coenzyme A + Fatty acid (Iso-C14:0) <-> AMP + fa1coa,Iso-C14:0 CoA Isotetradecanoyl-CoA + Diphosphate | cytoplasm | 6.2.1.3 | WP_004150815.1 or WP_002910904.1 or KPNIH20_RS16660 | -
FACOALI15: fatty-acid--CoA ligase (ISO15) | ATP + Coenzyme A + Fatty acid (Iso-C15:0) <-> AMP + fa3coa,Iso-C15:0 CoA Isopentadecanoyl-CoA + Diphosphate | cytoplasm | 6.2.1.3 | KPNIH20_RS16660 or WP_002910904.1 or WP_004150815.1 | -
FACOALI16: fatty-acid--CoA ligase (ISO16) | ATP + Coenzyme A + Fatty acid (iso-C16:0) <-> AMP + fa6coa,Iso-C16:0 CoA Isohexadecanoyl-CoA + Diphosphate | cytoplasm | 6.2.1.3 | WP_004150815.1 or KPNIH20_RS16660 or WP_002910904.1 | -
FACOALI17: fatty-acid--CoA ligase (ISO17) | ATP + Coenzyme A + Fatty acid (Iso-C17:0) <-> AMP + fa11coa, Iso-C17:0 CoA Isoheptadecanoyl-CoA + Diphosphate | cytoplasm | 6.2.1.3 | KPNIH20_RS16660 or WP_002910904.1 or WP_004150815.1 | -
HACD1: 3-hydroxyacyl-CoA dehydrogenase (acetoacetyl-CoA) | Acetoacetyl-CoA + proton + Nicotinamide adenine dinucleotide - reduced <-> (S)-3-hydroxybutanoyl-CoA(4-) + Nicotinamide adenine dinucleotide | cytoplasm | 1.1.1.35 | ((KPNIH20_RS07325 or WP_071526697.1 or KPNIH20_RS06115) and unknown gene) or KPNIH20_RS06115 or WP_071526697.1 or KPNIH20_RS07325 | -
ECOAH1: 3-hydroxyacyl-CoA dehydratase (3-hydroxybutanoyl-CoA) | (S)-3-hydroxybutanoyl-CoA(4-) <-> crotonoyl-CoA(4-) + Water | cytoplasm | 4.2.1.17 | KPNIH20_RS06115 | -
HACD2: 3-hydroxyacyl-CoA dehydrogenase (3-oxohexanoyl-CoA) | 3-Oxohexanoyl-CoA + proton + Nicotinamide adenine dinucleotide - reduced <-> (S)-3-Hydroxyhexanoyl-CoA + Nicotinamide adenine dinucleotide | cytoplasm | 1.1.1.35 | ((KPNIH20_RS06115 or WP_071526697.1 or KPNIH20_RS07325) and unknown gene) or KPNIH20_RS07325 or KPNIH20_RS06115 or WP_071526697.1 | -
HACD3: 3-hydroxyacyl-CoA dehydrogenase (3-oxooctanoyl-CoA) | 3-Oxooctanoyl-CoA + proton + Nicotinamide adenine dinucleotide - reduced <-> (S)-3-Hydroxyoctanoyl-CoA + Nicotinamide adenine dinucleotide | cytoplasm | 1.1.1.35 | (unknown gene and (KPNIH20_RS07325 or WP_071526697.1 or KPNIH20_RS06115)) or KPNIH20_RS07325 or WP_071526697.1 or KPNIH20_RS06115 | -
HACD4: 3-hydroxyacyl-CoA dehydrogenase (3-oxodecanoyl-CoA) | 3-Oxodecanoyl-CoA + proton + Nicotinamide adenine dinucleotide - reduced <-> (S)-3-Hydroxydecanoyl-CoA + Nicotinamide adenine dinucleotide | cytoplasm | 1.1.1.35 | ((KPNIH20_RS07325 or WP_071526697.1 or KPNIH20_RS06115) and unknown gene) or KPNIH20_RS07325 or WP_071526697.1 or KPNIH20_RS06115 | -
HACD5: 3-hydroxyacyl-CoA dehydrogenase (3-oxododecanoyl-CoA) | 3-Oxododecanoyl-CoA + proton + Nicotinamide adenine dinucleotide - reduced <-> (S)-3-Hydroxydodecanoyl-CoA + Nicotinamide adenine dinucleotide | cytoplasm | 1.1.1.35 | ((WP_071526697.1 or KPNIH20_RS06115 or KPNIH20_RS07325) and unknown gene) or KPNIH20_RS07325 or WP_071526697.1 or KPNIH20_RS06115 | -
HACD6: 3-hydroxyacyl-CoA dehydrogenase (3-oxotetradecanoyl-CoA) | 3-Oxotetradecanoyl-CoA + proton + Nicotinamide adenine dinucleotide - reduced <-> (S)-3-Hydroxytetradecanoyl-CoA + Nicotinamide adenine dinucleotide | cytoplasm | 1.1.1.35 | (unknown gene and (KPNIH20_RS07325 or KPNIH20_RS06115 or WP_071526697.1)) or KPNIH20_RS06115 or WP_071526697.1 or KPNIH20_RS07325 | -
HACD7: 3-hydroxyacyl-CoA dehydrogenase (3-oxohexadecanoyl-CoA) | 3-oxopalmitoyl-CoA(4-) + proton + Nicotinamide adenine dinucleotide - reduced <-> (S)-3-Hydroxyhexadecanoyl-CoA + Nicotinamide adenine dinucleotide | cytoplasm | 1.1.1.35 | ((KPNIH20_RS07325 or WP_071526697.1 or KPNIH20_RS06115) and unknown gene) or KPNIH20_RS06115 or WP_071526697.1 or KPNIH20_RS07325 | -
HADPCOADH3: 3-hydroxyadipyl-CoA dehydrogenase (NADH) | (3S)-3-Hydroxyadipyl-CoA + Nicotinamide adenine dinucleotide -> proton + Nicotinamide adenine dinucleotide - reduced + 3-Oxoadipyl-CoA | cytoplasm | 1.1.1.35 | (unknown gene and (WP_071526697.1 or KPNIH20_RS06115 or KPNIH20_RS07325)) or KPNIH20_RS07325 or KPNIH20_RS06115 or WP_071526697.1 | -
RE0578C: Palmitoyl Coenzyme A Hydrolase | docosanoylcoa + Water <-> Coenzyme A + Behenic acid + proton | cytoplasm | - | WP_004151123.1 or KPNIH20_RS26850 | -
RE0579C: Palmitoyl Coenzyme A Hydrolase | Water + tetracosanoyl-CoA (n-C24:0CoA) <-> Coenzyme A + proton + lignocerate | cytoplasm | 3.1.2.2 | WP_004151123.1 or KPNIH20_RS26850 | -
RE3237C: RE3237 | Water + nervonyl coenzyme A <-> Coenzyme A + proton + nervonate | cytoplasm | - | WP_004151123.1 or KPNIH20_RS26850 | -
RE3238C: RE3238 | 11-cis-eicosenoyl-CoA + Water <-> Eicosenoic acid + Coenzyme A + proton | cytoplasm | - | WP_004151123.1 or KPNIH20_RS26850 | -
RE3239C: RE3239 | cis-13-docosenoyl-CoA + Water <-> Coenzyme A + docosenoic acid (C22:1) + proton | cytoplasm | - | KPNIH20_RS26850 or WP_004151123.1 | -